Blochmannia floridanus SEED model (ModelSEED/ProjectNotebooks): Pentose phosphate pathway
Organism: an organism or community that the file does not name
5 reactions and 4 genes.

- Glyceraldehyde3-phosphate + Sedoheptulose7-phosphate ⇌ D-fructose-6-phosphate + D-Erythrose4-phosphate in the cytosol. Sedoheptulose-7-phosphate:D-glyceraldehyde-3-phosphate (EC 2.2.1.2), encoded by peg.485.
- D-fructose-6-phosphate + Glyceraldehyde3-phosphate ⇌ D-Xylulose5-phosphate + D-Erythrose4-phosphate in the cytosol. D-Fructose 6-phosphate:D-glyceraldehyde-3-phosphate glycolaldehyde (EC 2.2.1.1), encoded by peg.486.
- D-Ribulose5-phosphate ⇌ D-Xylulose5-phosphate in the cytosol. D-Ribulose-5-phosphate 3-epimerase (EC 5.1.3.1), encoded by peg.536.
- Glyceraldehyde3-phosphate + Sedoheptulose7-phosphate ⇌ ribose-5-phosphate + D-Xylulose5-phosphate in the cytosol. Sedoheptulose-7-phosphate:D-glyceraldehyde-3-phosphate (EC 2.2.1.1), encoded by peg.486.
- NADP + beta-D-Glucose 6-phosphate ⇌ NADPH + H+ + 6-phospho-D-glucono-1-5-lactone in the cytosol. beta-D-Glucose-6-phosphate:NADP+ 1-oxoreductase (EC 1.1.1.49), encoded by peg.425.

Genes: peg.486, peg.485, peg.536, peg.425